One subsystem of Enterococcus faecium 504 (maitevs/proyecto_redes), a genome-scale metabolic model of Enterococcus faecium 504: 54 reactions and 113 genes.
The model file names no subsystems; reactions are grouped by the subsystem or pathway that their identifiers have in BiGG, VMH, KEGG or MetaCyc, so a group may be only a fragment of its pathway.

- Adenosine + Water => Adenine + D-ribose in the cytosol. Adenosine hydrolase (EC 3.2.2.1, 3.2.2.7, 3.2.2.8), encoded by WP_002300464.1.
- ATP-energy + D-ribose => ADP + Proton + Alpha-D-ribose 5-phosphate in the cytosol. Ribokinase (EC 2.7.1.15), encoded by HMPREF1347_RS07500 or WP_002376173.1.
- Alpha-D-ribose 1-phosphate <=> Alpha-D-ribose 5-phosphate in the cytosol. Phosphopentomutase (EC 5.4.2, 5.4.2.2, 5.4.2.7), encoded by deoB [WP_002289199_1] or HMPREF1347_RS10635 or HMPREF1347_RS08565 or HMPREF1347_RS07725 or pgmB [WP_002288121_1] or HMPREF1347_RS09410 or WP_002291307.1 or HMPREF1347_RS13005 or HMPREF1347_RS14925 or WP_002307916.1.
- L-arabinose <=> L-Ribulose in the cytosol. L-arabinose isomerase (EC 5.3.1.4, 5.3.1.5), encoded by HMPREF1347_RS05150 or araA [WP_002287282_1] or HMPREF1347_RS05225 or HMPREF1347_RS08280 or WP_002287262.1.
- ATP-energy + L-Ribulose => ADP + Proton + L-Ribulose 5-phosphate in the cytosol. L-ribulokinase (L-ribulose) (EC 2.7.1.16), encoded by HMPREF1347_RS05140.
- L-Ribulose 5-phosphate <=> D-xylulose 5-phosphate(2-) in the cytosol. L-ribulose-phosphate 4-epimerase (EC 5.1.3.4), encoded by E6A31_RS10670 [WP_002287284_1] or HMPREF1347_RS08695 or HMPREF1347_RS05145 or HMPREF1347_RS07330 or WP_010723864.1.
- Water + Lactose => D-Galactose + D-glucose in the cytosol. B-galactosidase (EC 3.2.1.108, 3.2.1.23), encoded by HMPREF1347_RS09285 or WP_002327845.1 or HMPREF1347_RS09280 or WP_002327845.1.
- D-glucose <=> D-Fructose in the cytosol. Xylose isomerase (EC 5.3.1.5), encoded by HMPREF1347_RS10925 or E6A31_RS08105 [WP_002288574_1].
- ATP-energy + D-Fructose => ADP + D-Fructose 6-phosphate + Proton in the cytosol. Hexokinase (D-Fructose:ATP) (EC 2.7.1.1, 2.7.1.4), no gene assigned.
- D-Mannose 6-phosphate <=> D-Fructose 6-phosphate in the cytosol. Mannose-6-Phosphate Isomerase (EC 5.3.1.8), encoded by HMPREF1347_RS05225 or HMPREF1347_RS08280 or WP_002287262.1.
- D-Mannitol 1-phosphate + Nicotinamide adenine dinucleotide <=> D-Fructose 6-phosphate + Proton + Nicotinamide adenine dinucleotide - reduced in the cytosol. Mannitol-1-phosphate 5-dehydrogenase (EC 1.1.1.17), encoded by WP_002318658.1 or HMPREF1347_RS05265 or WP_002318658.1 or HMPREF1347_RS05265.
- Nicotinamide adenine dinucleotide + D-Sorbitol 6-phosphate <=> D-Fructose 6-phosphate + Proton + Nicotinamide adenine dinucleotide - reduced in the cytosol. Sorbitol-6-phosphate dehydrogenase (EC 1.1.1.140), encoded by WP_002299273.1 or HMPREF1347_RS09610 or WP_002299273.1 or HMPREF1347_RS09610.
- Aldehydo-D-xylose <=> D-xylulose in the cytosol. Xylose isomerase (EC 5.3.1.5), encoded by HMPREF1347_RS10925 or E6A31_RS08105 [WP_002288574_1].
- Water + Sucrose => D-Fructose + D-glucose in the cytosol. Sucrose hydrolyzing enzyme (EC 2.4.1.10, 2.4.1.4, 2.4.1.9), encoded by WP_002302020.1 or WP_002376136.1 or HMPREF1347_RS07305.
- D-Glyceraldehyde + Proton + Nicotinamide adenine dinucleotide - reduced <=> Glycerol + Nicotinamide adenine dinucleotide in the cytosol. Alcohol dehydrogenase (glycerol) (EC 1.1.1.21, 1.1.1.72), encoded by HMPREF1347_RS12175 or WP_002299903.1 or E6A31_RS02965 [WP_002287048_1] or WP_002317076.1.
- Glycerol + Nicotinamide adenine dinucleotide => Glycerone + Proton + Nicotinamide adenine dinucleotide - reduced in the cytosol. Glycerol dehydrogenase (EC 1.1.1.6), encoded by E6A31_RS10395 [WP_002303623_1] or HMPREF1347_RS12935 or HMPREF1347_RS12935 or E6A31_RS10395 [WP_002303623_1].
- Glycerone + Phosphoenolpyruvate => Dihydroxyacetone phosphate + Pyruvate in the cytosol. Dihydroxyacetone phosphotransferase (EC 2.7.1.121), encoded by HMPREF1347_RS09485 or HMPREF1347_RS09485 or HMPREF1347_RS09475 or HMPREF1347_RS09480.
- Dihydroxyacetone phosphate + Water => Glycerone + Hydrogenphosphate in the cytosol. Alkaline Phosphatase (EC 3.1.3, 3.1.3.1, 3.1.3.2), encoded by WP_002376782.1 or WP_002323772.1.
- L-Rhamnulose 1-phosphate <=> Dihydroxyacetone phosphate + (S)-lactaldehyde in the cytosol. Rhamnulose-1-phosphate aldolase (EC 4.1.2.19), encoded by HMPREF1347_RS15945.
- D-Tagatose 1,6-biphosphate <=> Dihydroxyacetone phosphate + Glyceraldehyde 3-phosphate in the cytosol. Tagatose-bisphosphate aldolase (EC 4.1.2.40), encoded by HMPREF1347_RS13705.
- ATP-energy + Glycerol => ADP + Glycerol 3-phosphate + Proton in the cytosol. Glycerol Kinase (EC 2.7.1.30), encoded by HMPREF1347_RS07225 or WP_002294668.1.
- Glycerol 3-phosphate + Nicotinamide adenine dinucleotide phosphate => Dihydroxyacetone phosphate + Proton + Nicotinamide adenine dinucleotide phosphate - reduced in the cytosol. Glycerol-3-phosphate dehydrogenase (NADP) (EC 1.1.1.94), encoded by HMPREF1347_RS04820 or HMPREF1347_RS13980 or HMPREF1347_RS13980 or HMPREF1347_RS04820.
- D-Mannose 1-phosphate <=> D-Mannose 6-phosphate in the cytosol. Phosphomannomutase (EC 5.4.2.8), encoded by HMPREF1347_RS15665.
- UDPglucose <=> UDP-D-galactose(2-) in the cytosol. UDPglucose 4-Epimerase (EC 5.1.3.2), encoded by WP_002314709.1 or WP_002376884.1 or HMPREF1347_RS12880 or WP_002377402.1 or HMPREF1347_RS13775 or HMPREF1347_RS16095.
- D-galactopyranose 1-phosphate + UDPglucose <=> D-Glucose 1-phosphate + UDP-D-galactose(2-) in the cytosol. UDPglucose-Hexose-1-Phosphate Uridylyltransferase (EC 2.7.7.12), no gene assigned.
- D-Glucose 1-phosphate <=> D-Glucose 6-phosphate in the cytosol. Phosphoglucomutase (EC 5.4.2.2, 5.4.2.5, 5.4.2.8), encoded by WP_002377714.1 or HMPREF1347_RS13885 or WP_025478330.1 or HMPREF1347_RS07725 or pgmB [WP_002288121_1] or HMPREF1347_RS09410 or HMPREF1347_RS08565 or HMPREF1347_RS14925 or WP_002307916.1 or HMPREF1347_RS13005 or WP_002291307.1.
- Arbutin 6-phosphate + Water => D-Glucose 6-phosphate + Hydroquinone in the cytosol. Arbutin 6-phosphate glucohydrolase (EC 3.2.1.86), encoded by WP_025478178.1 or WP_025478373.1 or WP_002376212.1 or WP_002330061.1 or HMPREF1347_RS12955 or HMPREF1347_RS13895.
- L-ascorbate-6-phosphate + Water => 3-keto-L-gulonate-6-phosphate + Proton in the cytosol. L-ascorbate 6-phosphate lactonase (EC 3.1.1, 3.1.1.-), encoded by HMPREF1347_RS07360.
- 6-Phospho-beta-D-glucosyl-(1,4)-D-glucose + Water => D-Glucose 6-phosphate + D-glucose in the cytosol. 6-phospho-beta-glucosidase, encoded by WP_002376212.1 or WP_025478373.1 or WP_025478178.1 or HMPREF1347_RS13895 or WP_002330061.1 or HMPREF1347_RS12955 or HMPREF1347_RS12955 or WP_002330061.1 or HMPREF1347_RS13895 or WP_025478178.1 or WP_025478373.1 or WP_002376212.1.
- D-Galactarate => 5-Dehydro-4-deoxy-D-glucarate + Water in the cytosol. Galactarate dehydratase (EC 4.2.1.42), encoded by HMPREF1347_RS12850 or HMPREF1347_RS12790 or WP_002377111.1 or WP_002295422.1.
- D-Mannonate + Nicotinamide adenine dinucleotide <=> D-Fructuronate + Proton + Nicotinamide adenine dinucleotide - reduced in the cytosol. Mannonate oxidoreductase (EC 1.1.1.57), encoded by HMPREF1347_RS09940.
- D-Mannonate => 2-Dehydro-3-deoxy-D-gluconate + Water in the cytosol. D-mannonate hydrolyase (EC 4.2.1.8), encoded by HMPREF1347_RS09945 or WP_002327896.1.
- 2-Dehydro-3-deoxy-D-gluconate + ATP-energy => 2-Dehydro-3-deoxy-D-gluconate 6-phosphate + ADP + Proton in the cytosol. 2-dehydro-3-deoxygluconokinase (EC 2.7.1.178, 2.7.1.45), encoded by HMPREF1347_RS15175.
- 2-Oxobutanoate + Coenzyme A => Formate + Propionyl-CoA in the cytosol. 2-Oxobutanoate formate lyase (EC 2.3.1, 2.3.1.54), encoded by HMPREF1347_RS05045.
- Hydrogenphosphate + Propionyl-CoA => Coenzyme A + Propanoyl phosphate in the cytosol. Phosphate acetyltransferase (EC 2.3.1.222, 2.3.1.8), encoded by HMPREF1347_RS07545 or WP_002291445.1.
- ADP + Propanoyl phosphate <=> ATP-energy + Propionate in the cytosol. Propionate kinase (EC 2.7.2.15), encoded by HMPREF1347_RS05930 or E6A31_RS11830 [WP_002286171_1].
- ATP-energy + D-Mannose => ADP + Proton + D-Mannose 6-phosphate in the cytosol. Hexokinase (D-Mannose:ATP) (EC 2.7.1.1, 2.7.1.7), no gene assigned.
- ATP-energy + D-Fructose 1-phosphate => ADP + D-Fructose 1,6-bisphosphate + Proton in the cytosol. Fructose-1-phosphate kinase (EC 2.7.1.56), encoded by ((HMPREF1347_RS13335 or WP_025478323.1 or HMPREF1347_RS13720 or WP_002297537.1 or HMPREF1347_RS15090) and (HMPREF1347_RS13720 or WP_025478371.1 or HMPREF1347_RS15090)) or WP_002318351.1 or HMPREF1347_RS15760.
- ATP-energy + D-Tagatose 6-phosphate => ADP + Proton + D-Tagatose 1,6-biphosphate in the cytosol. Phosphofructokinase (EC 2.7.1.11, 2.7.1.144, 2.7.1.56), encoded by ((WP_025478371.1 or HMPREF1347_RS15090 or HMPREF1347_RS13720) and (WP_025478323.1 or HMPREF1347_RS13720 or HMPREF1347_RS13335 or WP_002297537.1 or HMPREF1347_RS15090)) or HMPREF1347_RS08225 or pfkA [WP_002304759_1] or HMPREF1347_RS07445 or HMPREF1347_RS12205 or HMPREF1347_RS07775 or E6A31_RS02690 [WP_002293834_1] or WP_025478358.1 or HMPREF1347_RS15760 or WP_002318351.1.
- ATP-energy + D-gluconate => 6-Phospho-D-gluconate + ADP + Proton in the cytosol. Gluconokinase (EC 2.7.1.12), encoded by HMPREF1347_RS08550 or HMPREF1347_RS08550.
- N-acetyl-D-mannosamine + ATP-energy => N-acetyl-D-mannosamine 6-phosphate(2-) + ADP + Proton in the cytosol. N-Acetyl-D-Mannosamine Kinase (EC 2.7.1.60), encoded by HMPREF1347_RS14120 or HMPREF1347_RS09585 or WP_002377456.1.
- N-acetyl-D-mannosamine 6-phosphate(2-) <=> N-acetyl-D-glucosamine 6-phosphate(2-) in the cytosol. N-acetylmannosamine 6-phosphate epimerase (EC 5.1.3.9), encoded by HMPREF1347_RS09880.
- N-acetyl-D-glucosamine 6-phosphate(2-) + Water => Acetate + D-Glucosamine 6-phosphate in the cytosol. N-Acetylglucosamine-6-Phosphate Deacetylase (EC 3.5.1.25), encoded by HMPREF1347_RS04010 or WP_002339388.1.
- D-Glucosamine 6-phosphate + Water => D-Fructose 6-phosphate + Ammonium in the cytosol. Glucosamine-6-Phosphate Deaminase (EC 3.5.99.6), encoded by HMPREF1347_RS06240 or nagB [WP_002287787_1].
- ATP-energy + 2-deoxy-D-ribose => 2-deoxy-D-ribose 5-phosphate(2-) + ADP + Proton in the cytosol. Deoxyribokinase (EC 2.7.1.15), encoded by HMPREF1347_RS07500 or WP_002376173.1.
- 2-phosphonatoglycolate(3-) + Water => Glycolate + Hydrogenphosphate in the cytosol. Phosphoglycolate Phosphatase (EC 3.1.3.18), encoded by WP_002319125.1.
- Water + Alpha,alpha-Trehalose 6-phosphate => D-Glucose 6-phosphate + D-glucose in the cytosol. Trehalose-6-phosphate hydrolase (EC 3.2.1.122, 3.2.1.93), encoded by HMPREF1347_RS07475.
- Water + Maltoheptaose => D-glucose + Maltohexaose in the cytosol. Maltodextrin glucosidase (maltoheptaose) (EC 3.2.1.20), encoded by WP_002302020.1.
- Water + Maltohexaose => D-glucose + Maltopentaose in the cytosol. Maltodextrin glucosidase (maltohexaose) (EC 3.2.1.20), encoded by WP_002302020.1.
- Water + Maltopentaose => D-glucose + Maltotetraose in the cytosol. Maltodextrin glucosidase (maltopentaose) (EC 3.2.1.20, 3.2.1.74), encoded by WP_002302020.1.
- Water + Maltotetraose => D-glucose + Maltotriose in the cytosol. Maltodextrin glucosidase (maltotetraose), encoded by WP_002302020.1.
- Water + Maltotriose => D-glucose + Maltose in the cytosol. Maltodextrin Glucosidase (Maltotriose) (EC 3.2.1.20), encoded by WP_002302020.1.
- Acetyl-CoA + Maltose <=> Acetyl-maltose + Coenzyme A in the cytosol. Maltose O-acetyltransferase (EC 2.3.1.79), encoded by HMPREF1347_RS11970 or WP_002376981.1.
- Gamma-glutamyl-gamma-butyraldehyde + Water + Nicotinamide adenine dinucleotide phosphate <=> Gamma-glutamyl-gamma aminobutyric acid + 2 Proton + Nicotinamide adenine dinucleotide phosphate - reduced in the cytosol. Gamma-glutamyl-gamma aminobutyric acid dehydrogenase (EC 1.2.1.-), encoded by E6A31_RS02070 [WP_002286873_1] or HMPREF1347_RS15485.

Subsystem: Alternate Carbon Metabolism